One subsystem of Path2Models BMID000000141134, a genome-scale metabolic model of Clostridium cellulovorans (strain ATCC 35296 / DSM 3052 / OCM 3 / 743B): 3 reactions and 1 gene.
The model assigns no subsystems; reactions are grouped by the KEGG pathway of their KEGG reaction, so a group may be only a fragment of its pathway. Arrows are two-way because the pipeline did not curate directions.

- 1-phenanthrol + CH3-R ⇌ L-argininium(1+) + 1-methoxyphenanthrene in the intracellular. R05657 (EC 2.1.1.-), encoded by Clocel_2657.
- CH3-R + 1-Hydroxy-6-methoxypyrene ⇌ 1,6-Dimethoxypyrene + L-argininium(1+) in the intracellular. R09180 (EC 2.1.1.-), encoded by Clocel_2657.
- H(+) + S-adenosyl-L-homocysteine + 1-Methoxypyrene ⇌ S-adenosyl-L-methionine + 1-Hydroxypyrene in the intracellular. R09177 (EC 2.1.1.-), encoded by Clocel_2657.

Subsystem: Polycyclic aromatic hydrocarbon degradation